2015_05_07_model (marichards/methanococcus): Citrate cycle (TCA cycle)
Organism: an organism or community that the file does not name
4 reactions and 7 genes.
The model file names no subsystems; reactions are grouped by the subsystem or pathway that their identifiers have in BiGG, VMH, KEGG or MetaCyc, so a group may be only a fragment of its pathway.

reaction | equation | compartment | EC | gene rule | PMID
Succinate:CoA ligase (ADP-forming) | CoA + Succinate + ATP ⇌ Phosphate + ADP + Succinyl-CoA | cytosol | 6.2.1.4, 6.2.1.5 | mmp1105 and mmp0955 | -
Pyruvate:carbon-dioxide ligase (ADP-forming) | ATP + H2CO3 + Pyruvate → H + Phosphate + Oxaloacetate + ADP | cytosol | 6.4.1.1 | mmp0340 and mmp0341 | -
(S)-malate:NAD+ oxidoreductase | H + Oxaloacetate + NADH → L-Malate + NAD | cytosol | 1.1.1.37 | mmp0645 | -
(S)-Malate hydro-lyase | L-Malate ⇌ Fumarate + H2O | cytosol | 4.2.1.2 | mmp0130 or mmp1548 | -